GFM_TBhypometabat3838_SEED_model (celawson87/reverseEcology): genome-scale metabolic model of an organism or community that the file does not name
File TBhypometabat3838.xml in the GitHub repository celawson87/reverseEcology.

The model has 321 reactions, 481 metabolites and 124 genes. Metabolites by compartment: cytosol_0 407, extracellular_0 74.
The model file names no subsystems; reactions are grouped by the subsystem or pathway that their identifiers have in BiGG, VMH, KEGG or MetaCyc, so a group may be only a fragment of its pathway.

Subsystems (reactions, genes):
- Reactions with no subsystem: 102, 49
- Exchange and demand reactions: 37, 0
- Transport: 36, 9
- Purine metabolism: 24, 8
- Pyrimidine metabolism: 17, 14
- Folate biosynthesis: 10, 5
- Cysteine and methionine metabolism: 8, 6
- Arginine and proline metabolism: 7, 4
- Citrate cycle (TCA cycle): 6, 5
- Phenylalanine, tyrosine and tryptophan biosynthesis: 6, 5
- Glycolysis / Gluconeogenesis: 6, 5
- One carbon pool by folate: 4, 2
- Nicotinate and nicotinamide metabolism: 4, 3
- Starch and sucrose metabolism: 3, 3
- Pentose phosphate pathway: 3, 3
- Vitamin B6 metabolism: 3, 2
- Tryptophan metabolism: 3, 3
- Pentose and glucuronate interconversions: 2, 2
- Histidine metabolism: 2, 2
- Alanine, aspartate and glutamate metabolism: 2, 2
- Fatty acid biosynthesis: 2, 1
- Riboflavin metabolism: 2, 1
- Terpenoid backbone biosynthesis: 2, 2
- Glycine, serine and threonine metabolism: 2, 3
- Ubiquinone and other terpenoid-quinone biosynthesis: 2, 2
- aerobic respiration I (cytochrome c): 2, 3
- Porphyrin and chlorophyll metabolism: 2, 2
- Galactose metabolism: 1, 2
- Phenylalanine metabolism: 1, 1
- Thiamine metabolism: 1, 1
- pentose phosphate pathway (oxidative branch) I: 1, 1
- Peptidoglycan biosynthesis: 1, 1
- Pyruvate metabolism: 1, 1
- superpathway of chorismate metabolism: 1, 1
- beta-Alanine metabolism: 1, 1
- Pantothenate and CoA biosynthesis: 1, 1
- Glutathione metabolism: 1, 1
- Tyrosine metabolism: 1, 1
- superpathway of histidine, purine, and pyrimidine biosynthesis: 1, 2
- Glycerolipid metabolism: 1, 1
- rubber biosynthesis: 1, 1
- Fructose and mannose metabolism: 1, 1
- Carbon fixation pathways in prokaryotes: 1, 2
- Valine, leucine and isoleucine biosynthesis: 1, 0
- Lysine biosynthesis: 1, 0
- Nitrogen metabolism: 1, 0
- aminopropanol phosphate biosynthesis II: 1, 0
- Tropane, piperidine and pyridine alkaloid biosynthesis: 1, 0
- Lysine degradation: 1, 0

Biomass reaction GramNegativeBiomass auto biomass: 0.010648 Dianteisoheptadecanoylphosphatidylglycerol + 0.00309647 FAD + 0.00309647 2-Demethylmenaquinone 8 + 0.241799 L-Isoleucine + 0.50987 Glycine + 0.010648 Diisoheptadecanoylphosphatidylethanolamine + 0.00309647 NADP + 0.427934 L-Alanine + Protein biosynthesis + 0.0761465 L-Cysteine + 0.010648 Diisoheptadecanoylphosphatidylglycerol + 0.00309647 Zn2+ + 0.0250106 core oligosaccharide lipid A + 35.5403 H2O + 0.127801 L-Methionine + 0.154519 L-Phenylalanine + 0.0160207 dGTP + 0.0250106 Peptidoglycan polymer (n subunits) + 0.120677 L-Tyrosine + 0.00309647 CoA + 0.010648 Dianteisoheptadecanoylphosphatidylethanolamine + 0.00309647 Siroheme + 0.135407 GTP + 0.00309647 Cl- + 0.00309647 5-Methyltetrahydrofolate + 0.184355 L-Proline + 0.0908319 UTP + 0.00309647 Tetrahydrofolate + 0.00309647 Cu2+ + 0.352233 L-Valine + 0.010648 Stearoylcardiolipin (B. subtilis) + 0.00309647 10-Formyltetrahydrofolate + 0.375389 L-Leucine + 0.00309647 Spermidine + 0.00309647 Mn2+ + 0.00309647 Mg + 0.200831 L-Aspartate + 0.211073 L-Threonine + 0.285438 L-Lysine + 0.00309647 Putrescine + 0.00309647 Sulfate + 0.010648 Phosphatidylglycerol dioctadecanoyl + 0.010648 Isoheptadecanoylcardiolipin (B. subtilis) + 0.0792636 L-Histidine + 0.0472019 L-Tryptophan + RNA transcription + 0.00309647 TPP + 0.200831 L-Asparagine + 0.0250106 Bactoprenyl diphosphate + 0.179456 L-Serine + 0.219088 L-Glutamine + DNA replication + 0.00309647 Riboflavin + 0.00309647 Ca2+ + 0.0160207 dCTP + 0.00309647 Fe2+ + 0.010648 Anteisoheptadecanoylcardiolipin (B. subtilis) + 0.00309647 GSH + 0.00309647 Pyridoxal phosphate + 0.00309647 NAD + 0.00309647 Calomide + 0.00309647 Menaquinone 8 + 0.0160207 TTP + 0.00309647 Co2+ + 0.00309647 K+ + 0.0160207 dATP + 0.00309647 Ubiquinone-8 + 40.1102 ATP + 0.00309647 fe3 + 0.00309647 ACP + 0.00309647 S-Adenosyl-L-methionine + 0.0841036 CTP + 0.010648 phosphatidylethanolamine dioctadecanoyl + 0.246697 L-Arginine + 0.00309647 Heme + 0.219088 L-Glutamate => 40 ADP + 0.0250106 Peptidoglycan polymer (n-1 subunits) + 0.00309647 Dimethylbenzimidazole + 40 H+ + 0.00309647 Cobinamide + 0.00309647 apo-ACP + Biomass + 0.484601 PPi + 39.9969 Phosphate